One subsystem of SGB_021 (petemeng/metagenomics-best-practices), a genome-scale metabolic model of an organism or community that the file does not name: 13 reactions and 6 genes.

- H2O + O2 + Pyridoxamine phosphate -> H2O2 + NH3 + Pyridoxal phosphate in the cytosol. Pyridoxamine-5'-phosphate:oxygen oxidoreductase (deaminating) (EC 1.4.3.5), encoded by SGB_021__k141_45268_12.
- NAD + Pyridoxine phosphate <-> H+ + NADH + Pyridoxal phosphate in the cytosol. pyridoxine 5'-phosphate oxidase (anaerboic (EC 1.4.3.5), encoded by SGB_021__k141_45268_12.
- H2O + O2 + PM -> H2O2 + NH3 + Pyridoxal in the cytosol. Pyridoxamine:oxygen oxidoreductase (deaminating) (EC 1.4.3.5), encoded by SGB_021__k141_45268_12.
- O2 + Pyridoxol -> H2O2 + Pyridoxal in the cytosol. Pyridoxine:oxygen oxidoreductase (deaminating) (EC 1.4.3.5), encoded by SGB_021__k141_45268_12.
- H2O + NAD + D-Erythrose4-phosphate <-> 2 H+ + NADH + 4-Phosphoerythronate in the cytosol. D-erythrose 4-phosphate:NAD+ oxidoreductase (EC 1.2.1.72), encoded by SGB_021__k141_33695_6.
- NAD + 4-Phosphoerythronate <-> H+ + NADH + 2-Oxo-3-hydroxy-4-phosphobutanoate in the cytosol. 4-phospho-D-erythronate:NAD+ 2-oxidoreductase (EC 1.1.1.290), no gene assigned.
- 2-Oxoglutarate + 4-(Phosphonooxy)-threonine <-> L-Glutamate + 2-Oxo-3-hydroxy-4-phosphobutanoate in the cytosol. O-Phospho-4-hydroxy-L-threonine:2-oxoglutarate aminotransferase (EC 2.6.1.52), encoded by SGB_021__k141_53745_8.
- 2-Oxoglutarate + phosphoserine <-> L-Glutamate + 3-Phosphonooxypyruvate in the cytosol. 3-Phosphoserine:2-oxoglutarate aminotransferase (EC 2.6.1.52), encoded by SGB_021__k141_53745_8.
- H+ + Pyruvate + Glyceraldehyde3-phosphate -> CO2 + 1-deoxy-D-xylulose5-phosphate in the cytosol. 1-Deoxy-D-xylulose-5-phosphate pyruvate-lyase (carboxylating) (EC 2.2.1.7), encoded by SGB_021__k141_7637_5.
- 1-deoxy-D-xylulose5-phosphate + 3-Amino-2-oxopropyl phosphate -> 2 H2O + Phosphate + H+ + Pyridoxine phosphate in the cytosol. pyridoxine 5'-phosphate synthase (EC 2.6.99.2), encoded by SGB_021__k141_22919_7.
- O2 + Pyridoxine phosphate -> H2O2 + Pyridoxal phosphate in the cytosol. Pyridoxine 5-phosphate:oxygen oxidoreductase (deaminating) (EC 1.4.3.5), encoded by SGB_021__k141_45268_12.
- NAD + 4-(Phosphonooxy)-threonine <-> H+ + NADH + 2-Amino-3-oxo-4-phosphonooxybutyrate in the cytosol. NAD-dependent threonine 4-phosphate dehydrogenase (EC 1.1.1.262), encoded by SGB_021__k141_36353_18.
- NAD + 4-(Phosphonooxy)-threonine -> CO2 + NADH + 3-Amino-2-oxopropyl phosphate in the cytosol. 4-(phosphonooxy)threonine:NAD oxidoreductase (EC 1.1.1.262), encoded by SGB_021__k141_36353_18.

Genes: SGB_021__k141_45268_12, SGB_021__k141_33695_6, SGB_021__k141_53745_8, SGB_021__k141_7637_5, SGB_021__k141_36353_18, SGB_021__k141_22919_7

Subsystem: pyridoxal 5'-phosphate biosynthesis I